One subsystem of AGORA2 Escherichia coli O104 H4 str H112180283, a genome-scale metabolic model of Escherichia coli O104 H4 str H112180283, version 2.01: 36 reactions and 23 genes.

reaction | equation | compartment | EC | gene rule | PMID
Ethanolamine ammonia-lyase | Ethanolamine → Acetaldehyde + Ammonium | cytosol | 4.3.1.7 | Escherichia_coli_O104_H4_str_H112180283__.RAST.CDS.2309 or Escherichia_coli_O104_H4_str_H112180283__.RAST.CDS.2308 | -
glucosamine-1-phosphate N-acetyltransferase | Acetyl-CoA + D-Glucosamine 1-phosphate → N-Acetyl-D-glucosamine 1-phosphate + CoA + H+ | cytosol | 2.3.1.157 | 1038927.7.4965_5_4.peg | -
glutamine synthetase (uaaAgld) | ATP + Ammonium + Undecaprenyl-diphospho-N-acetylmuramoyl-(N-acetylglucosamine)-L-alanyl-D-glutamyl-L-lysyl-D-alanyl-D-alanine → ADP + H+ + phosphate + Undecaprenyl-diphospho-N-acetylmuramoyl-(N-acetylglucosamine)-L-alanyl-D-glutaminyl-L-lysyl-D-alanyl-D-alanine | cytosol | 6.3.1.2 | Escherichia_coli_O104_H4_str_H112180283__.RAST.CDS.482 | -
3-hydroxybutyryl-CoA dehydrogenase | 3-hydroxyadipyl-CoA + NAD+ → 2 H+ + NADH + 3-Oxoadipyl-CoA | cytosol | 1.1.1.157 | - | -
Hexadecanoyl(palmitoyl)-glycerol-3-phosphate O-acyltransferase | Glycerol 3-phosphate + fa6coa,Iso-C16:0 CoA Isohexadecanoyl-CoA ⇌ 1-hexadecanoyl-sn-glycerol 3-phosphate + CoA | cytosol | - | Escherichia_coli_O104_H4_str_H112180283__.RAST.CDS.342 or (Escherichia_coli_O104_H4_str_H112180283__.RAST.CDS.1482 and Escherichia_coli_O104_H4_str_H112180283__.RAST.CDS.4158) | -
phosphoglucosamine mutase | D-Glucosamine 1-phosphate ⇌ D-Glucosamine 6-phosphate | cytosol | 5.4.2.10 | 1038927.7.2769_3.peg | -
Stearoyl-glycerol-3-phosphate O-acyltransferase | Glycerol 3-phosphate + Stearoyl-CoA (n-C18:0CoA) → 1-octadecanoyl-sn-glycerol 3-phosphate + CoA | cytosol | - | Escherichia_coli_O104_H4_str_H112180283__.RAST.CDS.342 or (Escherichia_coli_O104_H4_str_H112180283__.RAST.CDS.4158 and Escherichia_coli_O104_H4_str_H112180283__.RAST.CDS.1482) | -
Tetradecanoyl-CoA(myristoyl)-glycerol-3-phosphate O-acyltransferase | Glycerol 3-phosphate + Tetradecanoyl-CoA (n-C14:0CoA) ⇌ 1-tetradecanoyl-sn-glycerol 3-phosphate + CoA | cytosol | - | Escherichia_coli_O104_H4_str_H112180283__.RAST.CDS.342 or (Escherichia_coli_O104_H4_str_H112180283__.RAST.CDS.1482 and Escherichia_coli_O104_H4_str_H112180283__.RAST.CDS.4158) | -
dTDP-4-amino-4,6-dideoxy-D-glucose transaminase | dTDP-4-dehydro-6-deoxy-alpha-D-glucose(2-) + L-glutamate → 2-Oxoglutarate + dTDP-4-amino-4,6-dideoxy-D-galactose | cytosol | 2.6.1.59 | Escherichia_coli_O104_H4_str_H112180283__.RAST.CDS.564 | -
dTDP-4-amino-4,6-dideoxy-D-glucose acetyltransferase | Acetyl-CoA + dTDP-4-amino-4,6-dideoxy-D-galactose → CoA + dTDP-4-acetamido-4,6-dideoxy-D-galactose + H+ | cytosol | 2.3.1.210 | Escherichia_coli_O104_H4_str_H112180283__.RAST.CDS.563 | -
DTDP-4-Dehydrorhamnose 3, 5-Epimerase | dTDP-4-dehydro-6-deoxy-alpha-D-glucose(2-) → dTDP-4-dehydro-6-deoxy-L-mannose(2-) | cytosol | 5.1.3.13 | - | -
myristoyl-lipoteichoic acid synthesis (n=24), linked, N-acetylglucosamine substituted | Myristoyllipoteichoic acid (n=24), linked, unsubstituted + 24 UDP-N-acetyl-alpha-D-glucosamine(2-) ⇌ 24 H+ + Myristoyllipoteichoic acid (n=24), linked, N-acetyl-D-glucosamine + 24 UDP | cytosol | 2.7.8.- | Escherichia_coli_O104_H4_str_H112180283__.RAST.CDS.557 | -
palmitoyl-lipoteichoic acid synthesis (n=24), linked, N-acetylglucosamine substituted | Palmitoyllipoteichoic acid (n=24), linked, unsubstituted + 24 UDP-N-acetyl-alpha-D-glucosamine(2-) ⇌ 24 H+ + Palmitoyllipoteichoic acid (n=24), linked, N-acetyl-D-glucosamine + 24 UDP | cytosol | 2.7.8.- | Escherichia_coli_O104_H4_str_H112180283__.RAST.CDS.557 | -
stearoyl-lipoteichoic acid synthesis (n=24), linked, N-acetylglucosamine substituted | Stearoyllipoteichoic acid (n=24), linked, unsubstituted + 24 UDP-N-acetyl-alpha-D-glucosamine(2-) ⇌ 24 H+ + Stearoyllipoteichoic acid (n=24), linked, N-acetyl-D-glucosamine + 24 UDP | cytosol | 2.7.8.- | Escherichia_coli_O104_H4_str_H112180283__.RAST.CDS.557 | -
anteisopentadecanoyl-lipoteichoic acid synthesis (n=24), linked, N-acetylglucosamine substituted | Anteisopentadecanoyllipoteichoic acid (n=24), linked, unsubstituted + 24 UDP-N-acetyl-alpha-D-glucosamine(2-) ⇌ Anteisopentadecanoyllipoteichoic acid (n=24), linked, N-acetyl-D-glucosamine + 24 H+ + 24 UDP | cytosol | 2.7.8.- | Escherichia_coli_O104_H4_str_H112180283__.RAST.CDS.557 | -
anteisoheptadecanoyl-lipoteichoic acid synthesis (n=24), linked, N-acetylglucosamine substituted | Anteisoheptadecanoyllipoteichoic acid (n=24), linked, unsubstituted + 24 UDP-N-acetyl-alpha-D-glucosamine(2-) ⇌ Anteisoheptadecanoyllipoteichoic acid (n=24), linked, N-acetyl-D-glucosamine + 24 H+ + 24 UDP | cytosol | 2.7.8.- | Escherichia_coli_O104_H4_str_H112180283__.RAST.CDS.557 | -
isotetradecanoyl-lipoteichoic acid synthesis (n=24), linked, N-acetylglucosamine substituted | Isotetradecanoyllipoteichoic acid (n=24), linked, unsubstituted + 24 UDP-N-acetyl-alpha-D-glucosamine(2-) ⇌ 24 H+ + Isotetradecanoyllipoteichoic acid (n=24), linked, N-acetyl-D-glucosamine + 24 UDP | cytosol | 2.7.8.- | Escherichia_coli_O104_H4_str_H112180283__.RAST.CDS.557 | -
isopentadecanoyl-lipoteichoic acid synthesis (n=24), linked, N-acetylglucosamine substituted | Isopentadecanoyllipoteichoic acid (n=24), linked, unsubstituted + 24 UDP-N-acetyl-alpha-D-glucosamine(2-) ⇌ 24 H+ + Isopentadecanoyllipoteichoic acid (n=24), linked, N-acetyl-D-glucosamine + 24 UDP | cytosol | 2.7.8.- | Escherichia_coli_O104_H4_str_H112180283__.RAST.CDS.557 | -
isohexadecanoyl-lipoteichoic acid synthesis (n=24), linked, N-acetylglucosamine substituted | Isohexadecanoyllipoteichoic acid (n=24), linked, unsubstituted + 24 UDP-N-acetyl-alpha-D-glucosamine(2-) ⇌ 24 H+ + Isohexadecanoyllipoteichoic acid (n=24), linked, N-acetyl-D-glucosamine + 24 UDP | cytosol | 2.7.8.- | Escherichia_coli_O104_H4_str_H112180283__.RAST.CDS.557 | -
isoheptadecanoyl-lipoteichoic acid synthesis (n=24), linked, N-acetylglucosamine substituted | Isoheptadecanoyllipoteichoic acid (n=24), linked, unsubstituted + 24 UDP-N-acetyl-alpha-D-glucosamine(2-) ⇌ 24 H+ + Isoheptadecanoyllipoteichoic acid (n=24), linked, N-acetyl-D-glucosamine + 24 UDP | cytosol | 2.7.8.- | Escherichia_coli_O104_H4_str_H112180283__.RAST.CDS.557 | -
UDP-N-acetylenolpyruvoylglucosamine reductase | H+ + NADPH + UDP-N-acetyl-3-O-(1-carboxyvinyl)-D-glucosamine → NADP+ + UDP-N-acetylmuramate | cytosol | 1.1.1.158 | Escherichia_coli_O104_H4_str_H112180283__.RAST.CDS.364 | -
UDP-N-acetylmuramoyl-L-alanine synthetase | L-alanine + ATP + UDP-N-acetylmuramate → ADP + H+ + phosphate + UDP-N-acetylmuramoyl-L-alanine | cytosol | 6.3.2.8 | Escherichia_coli_O104_H4_str_H112180283__.RAST.CDS.5562 | -
UDP-N-acetylmuramoyl-L-alanyl-D-glutamate synthetase | ATP + D-Glutamate + UDP-N-acetylmuramoyl-L-alanine → ADP + H+ + phosphate + UDP-N-acetylmuramoyl-L-alanyl-D-glutamate | cytosol | 6.3.2.9 | Escherichia_coli_O104_H4_str_H112180283__.RAST.CDS.5559 | -
UDP-N-acetylmuramoyl-L-alanyl-D-glutamyl-meso-2,6-diaminopimelate synthetase | meso-2,6-Diaminoheptanedioate + ATP + UDP-N-acetylmuramoyl-L-alanyl-D-glutamate → ADP + H+ + phosphate + UDP-N-acetylmuramoyl-L-alanyl-D-gamma-glutamyl-meso-2,6-diaminopimelate | cytosol | 6.3.2.13 | Escherichia_coli_O104_H4_str_H112180283__.RAST.CDS.5556 | -
UDP-N-acetylmuramoyl-L-alanyl-D-glutamyl-meso-2,6-diaminopimeloyl-D-alanyl-D-alanine synthetase | D-Alanyl-D-alanine + ATP + UDP-N-acetylmuramoyl-L-alanyl-D-gamma-glutamyl-meso-2,6-diaminopimelate → ADP + H+ + phosphate + UDP-N-acetylmuramoyl-L-alanyl-D-glutamyl-meso-2,6-diaminopimeloyl-D-alanyl-D-alanine | cytosol | 6.3.2.15 | - | -
phospho-N-acetylmuramoyl-pentapeptide-transferase (meso-2,6-diaminopimelate) | Undecaprenyl phosphate + UDP-N-acetylmuramoyl-L-alanyl-D-glutamyl-meso-2,6-diaminopimeloyl-D-alanyl-D-alanine → Undecaprenyl-diphospho-N-acetylmuramoyl-L-alanyl-D-glutamyl-meso-2,6-diaminopimeloyl-D-alanyl-D-alanine + UMP | cytosol | 2.7.8.13 | Escherichia_coli_O104_H4_str_H112180283__.RAST.CDS.5558 | -
UDP-N-acetylglucosamine-N-acetylmuramyl-(pentapeptide)pyrophosphoryl-undecaprenol N-acetylglucosamine transferase | UDP-N-acetyl-alpha-D-glucosamine(2-) + Undecaprenyl-diphospho-N-acetylmuramoyl-L-alanyl-D-glutamyl-meso-2,6-diaminopimeloyl-D-alanyl-D-alanine → H+ + Undecaprenyl-diphospho-N-acetylmuramoyl-(N-acetylglucosamine)-L-ala-D-glu-meso-2,6-diaminopimeloyl-D-ala-D-ala + UDP | cytosol | 2.4.1.227 | Escherichia_coli_O104_H4_str_H112180283__.RAST.CDS.5561 | -
glutamine synthetase (uaagmda) | ATP + Ammonium + Undecaprenyl-diphospho-N-acetylmuramoyl-(N-acetylglucosamine)-L-ala-D-glu-meso-2,6-diaminopimeloyl-D-ala-D-ala → ADP + H+ + phosphate + Undecaprenyl-diphospho-N-acetylmuramoyl-(N-acetylglucosamine)-L-alanyl-D-glutaminyl-meso-2,6-diaminopimeloyl-D-alanyl-D-alanine | cytosol | 6.3.1.2 | Escherichia_coli_O104_H4_str_H112180283__.RAST.CDS.482 | -
Peptidoglycan subunit synthesis | Peptidoglycan polymer (n-1 subunits) + H+ + Undecaprenyl-diphospho-N-acetylmuramoyl-(N-acetylglucosamine)-L-ala-D-glu-meso-2,6-diaminopimeloyl-D-ala-D-ala → Peptidoglycan polymer (n subunits) + CO2 + Undecaprenyl diphosphate | cytosol | - | Escherichia_coli_O104_H4_str_H112180283__.RAST.CDS.1156 or Escherichia_coli_O104_H4_str_H112180283__.RAST.CDS.1155 or Escherichia_coli_O104_H4_str_H112180283__.RAST.CDS.5408 | -
undecaprenyl-diphosphatase | H2O + Undecaprenyl diphosphate → H+ + phosphate + Undecaprenyl phosphate | cytosol | 3.6.1.27 | Escherichia_coli_O104_H4_str_H112180283__.RAST.CDS.1480 | -
UDP-N-acetylglucosamine:undecaprenylphosphate N-acetylglucosamine -1-phosphate transferase | UDP-N-acetyl-alpha-D-glucosamine(2-) + Undecaprenyl phosphate → UMP + Undecaprenyl diphospho N-acetyl-glucosamine | cytosol | 2.7.8.33 | Escherichia_coli_O104_H4_str_H112180283__.RAST.CDS.557 | -
phospho-N-acetylmuramoyl-pentapeptide-transferase (gamma-glutamate) | UDP-N-acetylmuramoyl-L-alanyl-gamma-D-glutamyl-L-lysyl-D-alanyl-D-alanine + Undecaprenyl phosphate → Undecaprenyl-diphospho-N-acetylmuramoyl-L-alanyl-gamma-D-glutamyl-L-lysyl-D-alanyl-D-alanine + UMP | cytosol | 2.7.8.13 | Escherichia_coli_O104_H4_str_H112180283__.RAST.CDS.5558 | -
UDP-N-acetylglucosamine-N-acetylmuramyl-(pentapeptide)pyrophosphoryl-undecaprenol N-acetylglucosamine transferase | Undecaprenyl-diphospho-N-acetylmuramoyl-L-alanyl-gamma-D-glutamyl-L-lysyl-D-alanyl-D-alanine + UDP-N-acetyl-alpha-D-glucosamine(2-) → H+ + Undecaprenyl-diphospho-N-acetylmuramoyl-(N-acetylglucosamine)-L-alanyl-gamma-D-glutamyl-L-lysyl-D-alanyl-D-alanine + UDP | cytosol | 2.4.1.227 | Escherichia_coli_O104_H4_str_H112180283__.RAST.CDS.5561 | -
glutamine synthetase (uaaGgla) | ATP + Ammonium + Undecaprenyl-diphospho-N-acetylmuramoyl-(N-acetylglucosamine)-L-alanyl-gamma-D-glutamyl-L-lysyl-D-alanyl-D-alanine → ADP + H+ + phosphate + Undecaprenyl-diphospho-N-acetylmuramoyl-(N-acetylglucosamine)-L-alanyl-D-isoglutaminyl-L-lysyl-D-alanyl-D-alanine | cytosol | 6.3.1.2 | Escherichia_coli_O104_H4_str_H112180283__.RAST.CDS.482 | -
Undecaprenyl diphosphate synthase | Farnesyl diphosphate + 8 Isopentenyl diphosphate → 8 Diphosphate + Undecaprenyl diphosphate | cytosol | 2.5.1.31 | Escherichia_coli_O104_H4_str_H112180283__.RAST.CDS.5434 | -
URFGTT | 2-Octaprenyl-6-methoxy-1,4-benzoquinone + S-Adenosyl-L-methionine → 2-Octaprenyl-3-methyl-6-methoxy-1,4-benzoquinone + S-Adenosyl-L-homocysteine + H+ | cytosol | 2.1.1.- | 1038927.7.4708_13.peg | -

Subsystem: Cell wall biosynthesis